Cardiolipin Biosynthesis CL(16:1(11Z)/16:1(9Z)/18:1(9Z)/22:1(9Z)) (SMP0011869, PW012727)

Organism: Saccharomyces cerevisiae
Category: Metabolic

Summary
The biosynthesis of cardiolipin (CL) begins in the endoplasmic reticulum. Glycerone phosphate interacts with an NADPH resulting in the release of NADP and glycerol 3-phosphate. Glycerol 3-phosphate reacts with glycerol-3-phosphate O-acyltransferase resulting in the release of 1-acyl-sn-glycerol 3-phosphate (lysophosphatidic acid or LysoPA). The resulting compound reacts with an acyl-CoA via lysophosphatidate acyltransferase, resulting in the release of a phosphatidic acid (PA or 1,2-diacyl-sn-glycerol 3-phosphate). Phosphatidic acid is transported to the mitochondrial outer membrane. Once in, it gets transported into the mitochondrial inner membrane. The phosphatidic acid reacts with cytidine triphosphate through a phosphatidate cytidyltransferase resulting in the release of a CDP-diacylglycerol (CDP-DG). The resulting compound reacts with a glycerol 3-phosphate through a CDP-diacylglycerol-glycerol-3-phosphate 3-phosphatidyltransferase resulting in the release of cytidine monophosphate and phosphatidylglycerophosphate (PGP). PGP reacts with phosphatidylglycerophosphatase GEP4 resulting in the release of phosphatidylglycerol (PG). PG reacts with a CDP-DG through a cardiolipin synthase resulting in the release of CL and cytidine monophosphate. Cardiolipin remodelling begins with the removal of an acyl chain to form 1-monolysocardiolipin (1-MLCL) via the lipase Cld1p. This is followed by the enzyme Taz1p transferring an acyl chain from a phospholipid (e.g. phosphatidylcholine) to reform cardiolipin.

Steps
1. Hydrogen Ion + Glycerone phosphate + NADPH => NADP + Glycerol 3-phosphate
2. (2E)-Hexadecenoyl-CoA + Glycerol 3-phosphate => Coenzyme A + 1-palmitoylglycerol 3-phosphate; enzyme: Glycerol-3-phosphate O-acyltransferase (GPT2, SCT1)
3. Palmityl-CoA + 1-palmitoylglycerol 3-phosphate => Coenzyme A + PA(16:1(11Z)/16:1(9Z)); enzyme: oleoyl-CoA: lysophosphatidate acyltransferase (LOA1, ALE1, TGL4, SLC1, TGL5)
4. Transport: PA(16:1(11Z)/16:1(9Z)) [Endoplasmic Reticulum] => PA(16:1(11Z)/16:1(9Z)) [Mitochondrial Outer Membrane]; transporter: ERMES COMPLEX (MMM1, MDM12, MDM10, MDM34)
5. Transport: PA(16:1(11Z)/16:1(9Z)) [Mitochondrial Outer Membrane] => PA(16:1(11Z)/16:1(9Z)) [Inner Membrane]; transporter: Ups1/Mdm35p heterodimer (UPS1, MDM35)
6. Cytidine triphosphate + Hydrogen Ion + PA(16:1(11Z)/16:1(9Z)) => CDP-DG(16:1(11Z)/16:1(9Z)) + Pyrophosphate; enzyme: Phosphatidate cytidylyltransferase (CDS1, TAM41); EC 2.7.7.41
7. CDP-DG(16:1(11Z)/16:1(9Z)) + Glycerol 3-phosphate => Cytidine monophosphate + Hydrogen Ion + PGP(16:1(11Z)/16:1(9Z)); enzyme: CDP-diacylglycerol--glycerol-3-phosphate 3-phosphatidyltransferase (PGS1); EC 2.7.8.5
8. Water + PGP(16:1(11Z)/16:1(9Z)) => PG(16:1(11Z)/16:1(9Z)) + Phosphate; enzyme: Phosphatidylglycerophosphatase GEP4, mitochondrial (GEP4); EC 3.1.3.27
9. CDP-DG(18:1(9Z)/22:1(9Z)) + PG(16:1(11Z)/16:1(9Z)) => Cytidine monophosphate + Hydrogen Ion + CL(16:1(11Z)/16:1(9Z)/18:1(9Z)/22:1(9Z)); enzyme: Cardiolipin synthase (CMP-forming) (CRD1); EC 2.7.8.41
10. CL(16:1(11Z)/16:1(9Z)/18:1(9Z)/22:1(9Z)) => CL(16:1(11Z)/16:1(9Z)/18:1(9Z)/22:1(9Z)) (the change is not specified)
11. CL(16:1(11Z)/16:1(9Z)/18:1(9Z)/22:1(9Z)) => 1-MLCL(0:0/16:0/16:0/16:0); enzyme: lipase Cldp1 (CENPK1137D_3078)
12. 1-MLCL(0:0/16:0/16:0/16:0) => 2-MLCL(16:0/16:0/16:0/0:0)
13. 2-MLCL(16:0/16:0/16:0/0:0) => 2-MLCL(16:0/16:0/16:0/0:0) (the change is not specified)
14. 2-MLCL(16:0/16:0/16:0/0:0) => CL(16:1(11Z)/16:1(9Z)/18:1(9Z)/22:1(9Z)); enzyme: transacylase Taz1p (CENPK1137D_1833)

Proteins
Glycerol-3-phosphate O-acyltransferase 2 (GPT2, P36148); Glycerol-3-phosphate O-acyltransferase 1 (SCT1, P32784); acyl-CoA:lyso-phospholipid acyltransferase (ALE1, Q08548); Probable 1-acyl-sn-glycerol-3-phosphate acyltransferase (SLC1, P33333); Lipase 4 (TGL4, P36165); Lysophosphatidic acid:oleoyl-CoA acyltransferase 1 (LOA1, Q06508); Lipase 5 (TGL5, Q12043); CDP-diacylglycerol--glycerol-3-phosphate 3-phosphatidyltransferase (PGS1, P25578); Phosphatidate cytidylyltransferase, mitochondrial (TAM41, P53230); Phosphatidylglycerophosphatase GEP4, mitochondrial (GEP4, P38812); Protein UPS1, mitochondrial (UPS1, Q05776); Mitochondrial distribution and morphology protein 34 (MDM34, P53083); Phosphatidate cytidylyltransferase (CDS1, P38221); Mitochondrial distribution and morphology protein 35 (MDM35, O60200); Maintenance of mitochondrial morphology protein 1 (MMM1, P41800); Mitochondrial distribution and morphology protein 10 (MDM10, P18409); Mitochondrial distribution and morphology protein 12 (MDM12, Q92328); Cardiolipin synthase (CMP-forming) (CRD1, Q07560); lipase Cldp1 (CENPK1137D_3078, N1P9W4); transacylase Taz1p (CENPK1137D_1833, N1NWI7)

Metabolites
(2E)-Hexadecenoyl-CoA; 1-MLCL(0:0/16:0/16:0/16:0); 1-palmitoylglycerol 3-phosphate; 2-MLCL(16:0/16:0/16:0/0:0); CDP-DG(16:1(11Z)/16:1(9Z)); CDP-DG(18:1(9Z)/22:1(9Z)); CL(16:1(11Z)/16:1(9Z)/18:1(9Z)/22:1(9Z)); Coenzyme A; Cytidine monophosphate; Cytidine triphosphate; Glycerol 3-phosphate; Glycerone phosphate; Hydrogen Ion; NADP; NADPH; PA(16:1(11Z)/16:1(9Z)); PG(16:1(11Z)/16:1(9Z)); PGP(16:1(11Z)/16:1(9Z)); Palmityl-CoA; Phosphate; Pyrophosphate; Water

References
PMID 24184646